Valine, leucine and isoleucine biosynthesis - kgo
KEGG pathway kgo00290
Organism: kgo
Projected from a reference pathway through KEGG orthologs, so not all of it need apply to this organism.
Class: Metabolism > Amino acid metabolism

## Valine/isoleucine biosynthesis, pyruvate => valine / 2-oxobutanoate => isoleucine (module M00019, partly present)
(1) Pyruvate => (S)-2-Acetolactate. (S)-2-Acetolactate + CO2 <=> 2 Pyruvate (R00226, EC 2.2.1.6). Catalysed by acetolactate synthase I/II/III large subunit: CEW81_24125; acetolactate synthase I/III small subunit: CEW81_00205, CEW81_20665; acetolactate synthase II small subunit: CEW81_24120.
(2) (S)-2-Acetolactate <=> 3-Hydroxy-3-methyl-2-oxobutanoic acid (R05071, EC 1.1.1.86). Catalysed by ketol-acid reductoisomerase: CEW81_24035.
(3) 3-Hydroxy-3-methyl-2-oxobutanoic acid <=> (R)-2,3-Dihydroxy-3-methylbutanoate. (R)-2,3-Dihydroxy-3-methylbutanoate + NADP+ <=> 3-Hydroxy-3-methyl-2-oxobutanoic acid + NADPH + H+ (R04440, EC 1.1.1.86). Catalysed by ketol-acid reductoisomerase: CEW81_24035.
  Alternative to steps 2-3: (S)-2-Acetolactate => (R)-2,3-Dihydroxy-3-methylbutanoate. (R)-2,3-Dihydroxy-3-methylbutanoate + NADP+ <=> (S)-2-Acetolactate + NADPH + H+ (R04439, EC 1.1.1.86). Catalysed by ketol-acid reductoisomerase: CEW81_24035.
(4) (R)-2,3-Dihydroxy-3-methylbutanoate => 3-Methyl-2-oxobutanoic acid. Reaction R04441. No gene is listed for this step.
(5) 3-Methyl-2-oxobutanoic acid => L-Valine. Reaction R01214. No gene is listed for this step.
(6) New starting compound: 2-Oxobutanoate => (S)-2-Aceto-2-hydroxybutanoate. Pyruvate + 2-Oxobutanoate <=> (S)-2-Aceto-2-hydroxybutanoate + CO2 (R08648, EC 2.2.1.6). Catalysed by acetolactate synthase I/II/III large subunit: CEW81_24125; acetolactate synthase I/III small subunit: CEW81_00205, CEW81_20665; acetolactate synthase II small subunit: CEW81_24120.
(7) (S)-2-Aceto-2-hydroxybutanoate <=> (R)-3-Hydroxy-3-methyl-2-oxopentanoate (R05069, EC 1.1.1.86). Catalysed by ketol-acid reductoisomerase: CEW81_24035.
(8) (R)-3-Hydroxy-3-methyl-2-oxopentanoate <=> (R)-2,3-Dihydroxy-3-methylpentanoate. (R)-2,3-Dihydroxy-3-methylpentanoate + NADP+ <=> (R)-3-Hydroxy-3-methyl-2-oxopentanoate + NADPH + H+ (R05068, EC 1.1.1.86). Catalysed by ketol-acid reductoisomerase: CEW81_24035.
(9) (R)-2,3-Dihydroxy-3-methylpentanoate => (S)-3-Methyl-2-oxopentanoic acid. Reaction R05070. No gene is listed for this step.
(10) (S)-3-Methyl-2-oxopentanoic acid => L-Isoleucine. Reaction R02199. No gene is listed for this step.

## Further reactions
  L-Threonine => 2-Oxobutanoate. L-Threonine <=> 2-Oxobutanoate + Ammonia (R00996, EC 4.3.1.19). Catalysed by threonine dehydratase: ilvA (CEW81_24100).
  3-Methyl-2-oxobutanoic acid + Acetyl-CoA => alpha-Isopropylmalate. alpha-Isopropylmalate + CoA <=> Acetyl-CoA + 3-Methyl-2-oxobutanoic acid + H2O (R01213, EC 2.3.3.13). Catalysed by 2-isopropylmalate synthase: CEW81_20680.
  3-Methyl-2-oxobutanoic acid <=> L-Valine. L-Valine + Pyruvate <=> 3-Methyl-2-oxobutanoic acid + L-Alanine (R01215, EC 2.6.1.66). Catalysed by alanine-synthesizing transaminase: CEW81_07630.

## Compounds on the reference map, across all species
Pyruvate; Acetyl-CoA; 2-Oxobutanoate; L-Leucine; 3-Methyl-2-oxobutanoic acid; L-Valine; L-Threonine; 4-Methyl-2-oxopentanoate; L-Isoleucine; (S)-3-Methyl-2-oxopentanoic acid; 2-Methylmaleate; alpha-Isopropylmalate; (R)-2-Methylmalate; 2-Isopropylmaleate; 3-Hydroxy-3-methyl-2-oxobutanoic acid; (2S)-2-Isopropyl-3-oxosuccinate; (R)-2,3-Dihydroxy-3-methylbutanoate; (2R,3S)-3-Isopropylmalate; (S)-2-Aceto-2-hydroxybutanoate; (R)-2,3-Dihydroxy-3-methylpentanoate; (S)-2-Acetolactate; D-erythro-3-Methylmalate; (R)-3-Hydroxy-3-methyl-2-oxopentanoate

## Related pathways
  Glycine, serine and threonine metabolism; Valine, leucine and isoleucine degradation; Pyruvate metabolism
